One subsystem of Path2Models BMID000000140239, a genome-scale metabolic model of Pseudomonas fluorescens (strain Pf-5 / ATCC BAA-477): 3 reactions and 8 genes.
The model assigns no subsystems; reactions are grouped by the KEGG pathway of their KEGG reaction, so a group may be only a fragment of its pathway. Arrows are two-way because the pipeline did not curate directions.

reaction | equation | compartment | EC | gene rule | PMID
2,5-dioxopentanoate:NADP+ 5-oxidoreductase | H2O + NADP(+) + 2,5-dioxopentanoate ⇌ 2 H(+) + 2-oxoglutarate + NADPH | intracellular | 1.2.1.-, 1.2.1.26, 1.2.1.3 | PFL_0596 or PFL_0801 or PFL_2222 or PFL_3475 or PFL_3648 or PFL_5469 | -
UDP-glucose:NAD+ 6-oxidoreductase | H2O + UDP-D-glucose(2-) + 2 NAD(+) ⇌ 3 H(+) + 2 NADH(2-) + UDP-alpha-D-glucuronate(3-) | intracellular | 1.1.1.22 | PFL_3050 or PFL_3078 | -
D-Glucuronolactone:NAD+ oxidoreductase | 3 H(+) + NADH(2-) + D-glucarate ⇌ D-glucurono-6,3-lactone + 2 H2O + NAD(+) | intracellular | 1.2.1.3 | PFL_0596 or PFL_0801 or PFL_2222 or PFL_3475 or PFL_3648 or PFL_5469 | -

Subsystem: Ascorbate and aldarate metabolism